AGORA2 Campylobacter jejuni str NCCP No 15742: Vitamin B2 metabolism
Organism: Campylobacter jejuni str NCCP No 15742
11 reactions and 9 genes.

1. 3,4-Dihydroxy-2-butanone-4-phosphate synthase, EC 4.1.99.12
   D-ribulose 5-phosphate(2-) -> 3,4-dihydroxy-2-butanone 4-phosphate + Formate + H+  (cytosol)
   Genes: 1293289.3.551_6.peg

2. riboflavin synthase, EC 2.5.1.9
   4-(1-D-Ribitylamino)-5-aminouracil + 3,4-dihydroxy-2-butanone 4-phosphate -> 6,7-Dimethyl-8-(1-D-ribityl)lumazine + 2 H2O + phosphate  (cytosol)
   Genes: 1293289.3.370_8.peg

3. riboflavin synthase, EC 2.5.1.9
   2 6,7-Dimethyl-8-(1-D-ribityl)lumazine -> 4-(1-D-Ribitylamino)-5-aminouracil + Riboflavin  (cytosol)
   Genes: 1293289.3.1177_10.peg

4. Riboflavin Kinase, EC 2.7.1.26
   ATP + Riboflavin -> ADP + FMN + H+  (cytosol)
   Genes: 1293289.3.569_17_19.peg

5. FMN Adenylyltransferase, EC 2.7.7.2
   ATP + FMN + H+ -> FAD + Diphosphate  (cytosol)
   Genes: 1293289.3.569_17_19.peg

6. diaminohydroxyphosphoribosylaminopryrimidine deaminase (25drapp), EC 3.5.4.26
   2,5-Diamino-6-(ribosylamino)-4-(3H)-pyrimidinone 5-phosphate + H2O + H+ -> 5-Amino-6-(5-phosphoribosylamino)uracil + Ammonium  (cytosol)
   Genes: 1293289.3.1548_2_5.peg

7. 5-amino-6-(5-phosphoribosylamino)uracil reductase, EC 1.1.1.193
   5-Amino-6-(5-phosphoribosylamino)uracil + H+ + NADPH -> 5-Amino-6-(5-phosphoribitylamino)uracil + NADP+  (cytosol)
   Genes: 1293289.3.1548_2_5.peg

8. pyrimidine phosphatase, EC 3.1.3.-
   5-Amino-6-(5-phosphoribitylamino)uracil + H2O -> 4-(1-D-Ribitylamino)-5-aminouracil + phosphate  (cytosol)

9. GTP cyclohydrolase II, EC 3.5.4.25
   GTP + 3 H2O -> 2,5-Diamino-6-hydroxy-4-(5-phosphoribosylamino)-pyrimidine + Formate + 2 H+ + Diphosphate  (cytosol)
   Genes: 1293289.3."551_6.peg or 1293289.3.966".peg

10. diaminohydroxyphosphoribosylaminopyrimidine deaminase, EC 3.5.4.26
   2,5-Diamino-6-hydroxy-4-(5-phosphoribosylamino)-pyrimidine + H2O + H+ -> 5-Amino-6-(5-phosphoribosylamino)uracil + Ammonium  (cytosol)
   Genes: H463_RS0107825 and H463_RS0107825

11. GTP diphosphokinase, EC 2.7.6.5
   ATP + GTP -> AMP + Guanosine 3-diphosphate 5-triphosphate + H+  (cytosol)
   Genes: H463_RS0106270